diel_rice_OSI1136_model (LucianaMartins26/DielModels): Reactions with no subsystem (part 2 of 9)
Organism: an organism or community that the file does not name
2272 reactions.

- OXYGEN-MOLECULE Day + P-HYDROXY-PHENYLPYRUVATE Day ⇌ HOMOGENTISATE Day + CARBON-DIOXIDE Day in the defaultCompartment Day. 4-HYDROXYPHENYLPYRUVATE-DIOXYGENASE-RXN, no gene assigned.
- OXYGEN-MOLECULE Day + HOMOGENTISATE Day ⇌ 4-MALEYL-ACETOACETATE Day + PROTON Day in the defaultCompartment Day. HOMOGENTISATE-12-DIOXYGENASE-RXN, no gene assigned.
- 2 PYRUVATE Day + PROTON Day ⇌ CARBON-DIOXIDE Day + 2-ACETO-LACTATE Day in the defaultCompartment Day. ACETOLACTSYN-RXN, no gene assigned.
- 2-OXOBUTANOATE Day + PYRUVATE Day + PROTON Day ⇌ 2-ACETO-2-HYDROXY-BUTYRATE Day + CARBON-DIOXIDE Day in the defaultCompartment Day. ACETOOHBUTSYN-RXN, no gene assigned.
- PHOSPHORIBOSYL-CARBOXY-AMINOIMIDAZOLE Day ⇌ 5-PHOSPHORIBOSYL-5-AMINOIMIDAZOLE Day + CARBON-DIOXIDE Day in the defaultCompartment Day. AIRCARBOXY-RXN, no gene assigned.
- ATP Day + 5-PHOSPHORIBOSYL-N-FORMYLGLYCINEAMIDINE Day ⇌ ADP Day + PROTON Day + 5-PHOSPHORIBOSYL-5-AMINOIMIDAZOLE Day + Pi Day in the defaultCompartment Day. AIRS-RXN, no gene assigned.
- ACETYLSERINE Day + HS Day ⇌ CYS Day + PROTON Day + ACET Day in the defaultCompartment Day. ACSERLY-RXN, no gene assigned.
- 3-oxo-2-(cis-2'-pentenyl)-cyclopentane-1-octanoate Day + 3 OXYGEN-MOLECULE Day ⇌ 7-isojasmonate Day + 3 ACET Day in the defaultCompartment Day. ISOJASMONATE-RXN, no gene assigned.
- NAD Day + ACETALD Day ⇌ ACET Day + NADH Day in the defaultCompartment Day. RXN66-3, no gene assigned.
- ACETYLSERINE Day + S2O3 Day ⇌ SULFO-CYSTEINE Day + PROTON Day + ACET Day in the defaultCompartment Day. SULFOCYS-RXN, no gene assigned.
- WATER Day + Acyl-Phosphates Day ⇌ Pi Day + Carboxylates Day + PROTON Day in the defaultCompartment Day. ACYLPHOSPHATASE-RXN, no gene assigned.
- WATER Day + SPHINGOSINE CERAMIDES Day ⇌ SPHINGOSINE Day + Carboxylates Day in the defaultCompartment Day. CERAMIDASE RXN, no gene assigned.
- WATER Day + Phytoceramides Day ⇌ PHYTOSPINGOSINE Day + Carboxylates Day in the defaultCompartment Day. CERAMIDASE-YEAST-RXN, no gene assigned.
- WATER Day + PHOSPHATIDYLCHOLINE Day ⇌ Carboxylates Day + 1-Acylglycero-Phosphocholines Day in the defaultCompartment Day. PHOSPHOLIPASE-A2-RXN, no gene assigned.
- WATER Day + PHOSPHATIDYLCHOLINE Day ⇌ LINOLENIC_ACID Day + 1-Acylglycero-Phosphocholines Day in the defaultCompartment Day. RXN-1501, no gene assigned.
- LINOLENIC_ACID Day + OXYGEN-MOLECULE Day ⇌ CPD-725 Day in the defaultCompartment Day. RXN-1321, no gene assigned.
- CPD-725 Day ⇌ WATER Day + CPD-728 Day in the defaultCompartment Day. RXN1F-19, no gene assigned.
- WATER Day + Protein-L-methionine Day + Ox-Thioredoxin Day ⇌ Protein-L-methionine-R-S-oxides Day + Red-Thioredoxin Day in the defaultCompartment Day. 1.8.4.12-RXN, no gene assigned.
- WATER Day + Ox-Thioredoxin Day + DADP Day ⇌ Red-Thioredoxin Day + ADP Day in the defaultCompartment Day. ADPREDUCT-RXN, no gene assigned.
- WATER Day + Ox-Thioredoxin Day + DCDP Day ⇌ CDP Day + Red-Thioredoxin Day in the defaultCompartment Day. CDPREDUCT-RXN, no gene assigned.
- CDP Day + ATP Day ⇌ CTP Day + ADP Day in the defaultCompartment Day. CDPKIN-RXN, no gene assigned.
- L-PHOSPHATIDATE Day + CTP Day + PROTON Day ⇌ CDPDIACYLGLYCEROL Day + PPI Day in the defaultCompartment Day. CDPDIGLYSYN-RXN, no gene assigned.
- CDPDIACYLGLYCEROL Day + MYO-INOSITOL Day ⇌ L-1-phosphatidyl-inositols Day + CMP Day in the defaultCompartment Day. 2.7.8.11-RXN, no gene assigned.
- ATP Day + CMP Day ⇌ CDP Day + ADP Day in the defaultCompartment Day. CMPKI-RXN, no gene assigned.
- WATER Day + GLUTAREDOXIN-1-OXIDIZED Day + DCDP Day ⇌ GLUTAREDOXIN-1-REDUCED Day + CDP Day in the defaultCompartment Day. RIBONUCLEOSIDE-DIP-REDUCTII-RXN, no gene assigned.
- UDP Day + GLUTAREDOXIN-1-REDUCED Day ⇌ WATER Day + DUDP Day + GLUTAREDOXIN-1-OXIDIZED Day in the defaultCompartment Day. RXN0-722, no gene assigned.
- DUDP Day + ATP Day ⇌ ADP Day + DUTP Day in the defaultCompartment Day. DUDPKIN-RXN, no gene assigned.
- WATER Day + DUTP Day ⇌ PPI Day + DUMP Day + PROTON Day in the defaultCompartment Day. DUTP-PYROP-RXN, no gene assigned.
- ATP Day + DEOXYURIDINE Day ⇌ DUMP Day + ADP Day + PROTON Day in the defaultCompartment Day. DURIDKI-RXN, no gene assigned.
- WATER Day + ATP Day ⇌ Pi Day + ADP Day + PROTON Day in the defaultCompartment Day. ADENOSINETRIPHOSPHATASE-RXN, no gene assigned.
- CPD-12115 Day + S-ADENOSYLMETHIONINE Day ⇌ REDUCED-MENAQUINONE Day + ADENOSYL-HOMO-CYS Day + PROTON Day in the defaultCompartment Day. ADOMET-DMK-METHYLTRANSFER-RXN, no gene assigned.
- AGMATHINE Day + COUMAROYL-COA Day ⇌ CO-A Day + PROTON Day + N-4-GUANIDINOBUTYL-4-HYDROXYCINNAMAMID Day in the defaultCompartment Day. AGMATINE-N4-COUMAROYLTRANSFERASE-RXN, no gene assigned.
- WATER Day + ALLANTOIN Day ⇌ ALLANTOATE Day + PROTON Day in the defaultCompartment Day. ALLANTOINASE-RXN, no gene assigned.
- APIGENIN Day ⇌ NARINGENIN-CMPD Day + PROTON Day in the defaultCompartment Day. APIGNAR-RXN, no gene assigned.
- PROTON Day + ARG Day ⇌ AGMATHINE Day + CARBON-DIOXIDE Day in the defaultCompartment Day. ARGDECARBOX-RXN, no gene assigned.
- H2CO3 Day ⇌ WATER Day + CARBON-DIOXIDE Day in the defaultCompartment Day. CARBODEHYDRAT-RXN, no gene assigned.
- 3-CARBOXY-3-HYDROXY-ISOCAPROATE Day ⇌ WATER Day + CPD-9451 Day in the defaultCompartment Day. 3-ISOPROPYLMALISOM-RXN, no gene assigned.
- WATER Day + PHOSPHATIDYL-MYO-INOSITOL-45-BISPHOSPHA Day ⇌ DIACYLGLYCEROL Day + INOSITOL-1-4-5-TRISPHOSPHATE Day in the defaultCompartment Day. 3.1.4.11-RXN, no gene assigned.
- DIACYLGLYCEROL Day + Phospholipids Day ⇌ Triacylglycerols Day + Lysophospholipids Day in the defaultCompartment Day. 2.3.1.158-RXN, no gene assigned.
- DIACYLGLYCEROL Day + PHOSPHATIDYLCHOLINE Day ⇌ Triacylglycerols Day + 2-Lysophosphatidylcholines Day in the defaultCompartment Day. RXN-1641, no gene assigned.
- UDP-GALACTOSE Day + DIACYLGLYCEROL Day ⇌ UDP Day + D-Galactosyl-12-diacyl-glycerols Day in the defaultCompartment Day. 2.4.1.46-RXN, no gene assigned.
- UDP-GLUCOSE Day ⇌ UDP Day + 1-3-beta-D-Glucans Day in the defaultCompartment Day. 13-BETA-GLUCAN-SYNTHASE-RXN, no gene assigned.
- L-1-phosphatidyl-inositols Day + UDP-N-ACETYL-D-GLUCOSAMINE Day ⇌ UDP Day + CPD-452 Day in the defaultCompartment Day. 2.4.1.198-RXN, no gene assigned.
- UDP-GLUCOSE Day ⇌ UDP Day + 1-4-beta-D-Glucan Day in the defaultCompartment Day. CELLULOSE-SYNTHASE-UDP-FORMING-RXN, no gene assigned.
- BISOHMYR-GLUCOSAMINYL-1P Day + OH-MYRISTOYL Day ⇌ BISOHMYR-GLC Day + UDP Day + PROTON Day in the defaultCompartment Day. LIPIDADISACCHARIDESYNTH-RXN, no gene assigned.
- L-ASPARTATE Day + CARBAMOYL-P Day ⇌ CARBAMYUL-L-ASPARTATE Day + Pi Day + PROTON Day in the defaultCompartment Day. ASPCARBTRANS-RXN, no gene assigned.
- CAFFEOYL-COA Day + S-ADENOSYLMETHIONINE Day ⇌ FERULOYL-COA Day + ADENOSYL-HOMO-CYS Day + PROTON Day in the defaultCompartment Day. CAFFEOYL-COA-O-METHYLTRANSFERASE-RXN, no gene assigned.
- CPD-659 Day + PROTON Day ⇌ WATER Day + CARBON-DIOXIDE Day + PHE Day in the defaultCompartment Day. CARBOXYCYCLOHEXADIENYL-DEHYDRATASE-RXN, no gene assigned.
- PHE Day ⇌ CPD-674 Day + AMMONIA Day in the defaultCompartment Day. PHENYLALANINE-AMMONIA-LYASE-RXN, no gene assigned.
- CPD-597 Day + WATER Day + PROTON Day ⇌ CARBON-DIOXIDE Day + PUTRESCINE Day + AMMONIA Day in the defaultCompartment Day. N-CARBAMOYLPUTRESCINE-AMIDASE-RXN, no gene assigned.
- x_AMMONIA Day ⇌ AMMONIA Day in the defaultCompartment Day. NH3_tx, no gene assigned.
- WATER Day + PYRIDOXAMINE-5P Day + OXYGEN-MOLECULE Day ⇌ PYRIDOXAL_PHOSPHATE Day + PROTON Day + HYDROGEN-PEROXIDE Day + AMMONIA Day in the defaultCompartment Day. PMPOXI-RXN, no gene assigned.
- WATER Day + DIAMINO-OH-PHOSPHORIBOSYLAMINO-PYR Day ⇌ CPD-602 Day + AMMONIA Day in the defaultCompartment Day. RIBOFLAVINSYNDEAM-RXN, no gene assigned.
- WATER Day + CADAVERINE Day + OXYGEN-MOLECULE Day ⇌ CPD-12763 Day + PROTON Day + HYDROGEN-PEROXIDE Day + AMMONIA Day in the defaultCompartment Day. RXN-11784, no gene assigned.
- 2 WATER Day + INDOLEYL-CPD Day ⇌ AMMONIA Day + PROTON Day + INDOLE_ACETATE_AUXIN Day in the defaultCompartment Day. RXN-1404, no gene assigned.
- CARBAMATE Day + PROTON Day ⇌ CARBON-DIOXIDE Day + AMMONIA Day in the defaultCompartment Day. RXN0-5222, no gene assigned.
- THR Day ⇌ 2-OXOBUTANOATE Day + AMMONIA Day in the defaultCompartment Day. THR-DEAMINASE-RXN, no gene assigned.
- UREA Day ⇌ 2 AMMONIA Day + CARBON-DIOXIDE Day in the defaultCompartment Day. UREASE-RXN, no gene assigned.
- AMMONIA Day ⇌ AMMONIA_str Day in the defaultCompartment Day. chl AMMONA tx, no gene assigned.
- NITRITE_str Day + 6 Reduced-ferredoxins_str Day ⇌ 6 Oxidized-ferredoxins_str Day + AMMONIA_str Day in the defaultCompartment Day. chl_FERREDOXINNITRITEREDUCTASERXN, no gene assigned.
- AMMONIA_str Day + ATP_str Day + GLT_str Day ⇌ ADP_str Day + GLN_str Day + Pi_str Day in the defaultCompartment Day. chl_GLUTAMINESYN, no gene assigned.
- 4-CYTIDINE-5-DIPHOSPHO-2-C_str Day + ATP_str Day ⇌ ADP_str Day + 2-PHOSPHO-4-CYTIDINE-5-DIPHOSPHO-2-C-MET_str Day in the defaultCompartment Day. chl_271148RXN, no gene assigned.
- AMP_str Day + ATP_str Day ⇌ 2 ADP_str Day in the defaultCompartment Day. chl_ADENYLKINRXN, no gene assigned.
- CDP_str Day + ATP_str Day ⇌ ADP_str Day + CTP_str Day in the defaultCompartment Day. chl_CDPKINRXN, no gene assigned.
- CMP_str Day + ATP_str Day ⇌ ADP_str Day + CDP_str Day in the defaultCompartment Day. chl_CMPKIRXN, no gene assigned.
- GLYCERATE_str Day + ATP_str Day ⇌ ADP_str Day + PGA_str Day in the defaultCompartment Day. chl_GLY3KINRXN, no gene assigned.
- 6 ADP_str Day + 14 Photon Day + 6 Pi_str Day ⇌ 6 ATP_str Day in the defaultCompartment Day. chl_LightCyc, no gene assigned.
- GLT-tRNAs_str Day + ATP_str Day + GLT_str Day ⇌ Charged-GLT-tRNAs_str Day + AMP_str Day + PPI_str Day in the defaultCompartment Day. chl_61118RXN, no gene assigned.
- CTP_str Day + 2-C-METHYL-D-ERYTHRITOL-4-PHOSPHATE_str Day ⇌ 4-CYTIDINE-5-DIPHOSPHO-2-C_str Day + PPI_str Day in the defaultCompartment Day. chl_27760RXN, no gene assigned.
- FARNESYL-PP_str Day + delta(3)-isopentenyl-pp_str Day ⇌ GERANYLGERANYL-PP_str Day + PPI_str Day in the defaultCompartment Day. chl_FARNESYLTRANSTRANSFERASERXN, no gene assigned.
- GERANYL-PP_str Day + delta(3)-isopentenyl-pp_str Day ⇌ FARNESYL-PP_str Day + PPI_str Day in the defaultCompartment Day. chl_FPPSYNRXN, no gene assigned.
- ATP_str Day + G1P_str Day ⇌ ADPG_str Day + PPI_str Day in the defaultCompartment Day. chl G1P ADPTrans, no gene assigned.
- ADPG_str Day ⇌ ADP_str Day + Starch_str Day in the defaultCompartment Day. chl_StSynth, no gene assigned.
- 4.5 ADP_str Day + 14 Photon Day + 3.5 WATER Day + 3.5 NADP_str Day + 4.5 Pi_str Day ⇌ 3.5 x_Proton_str Day + 4.5 ATP_str Day + 1.75 O2_str Day + 3.5 NADPH_str Day in the defaultCompartment Day. chl_LightNonCyc, no gene assigned.
- PGA_str Day + ATP_str Day ⇌ BPGA_str Day + ADP_str Day in the defaultCompartment Day. chl_PGK, no gene assigned.
- ADP_str Day + PEP_str Day ⇌ ATP_str Day + PYR_str Day in the defaultCompartment Day. chl_PyrK, no gene assigned.
- PROTOPORPHYRIN_IX_str Day + WATER Day + ATP_str Day + MG+2 Day ⇌ ADP_str Day + MG-PROTOPORPHYRIN_str Day + 2 x_Proton_str Day + Pi_str Day in the defaultCompartment Day. chl_RXN1F20, no gene assigned.
- Ru5P_str Day + ATP_str Day ⇌ RuBP_str Day + ADP_str Day in the defaultCompartment Day. chl_Ru5Pk, no gene assigned.
- RuBP_str Day + O2_str Day ⇌ PGA_str Day + PGly_str Day in the defaultCompartment Day. chl_RuBPOxid, no gene assigned.
- G3P Day + Pi_str Day ⇌ PGA_str Day + Pi Day in the defaultCompartment Day. chl PGA tx, no gene assigned.
- PGA_str Day ⇌ PGA2_str Day in the defaultCompartment Day. chl_PGlyM, no gene assigned.
- PGA2_str Day ⇌ PEP_str Day in the defaultCompartment Day. chl_Eno, no gene assigned.
- PHOSPHO-ENOL-PYRUVATE Day + Pi_str Day ⇌ Pi Day + PEP_str Day in the defaultCompartment Day. chl PEP tx, no gene assigned.
- WATER Day + 3-5-ADP Day ⇌ AMP Day + Pi Day in the defaultCompartment Day. 325-BISPHOSPHATE-NUCLEOTIDASE-RXN, no gene assigned.
- WATER Day + Ribonucleoside-Monophosphates Day ⇌ Pi Day + Ribonucleosides Day in the defaultCompartment Day. 5-NUCLEOTID-RXN, no gene assigned.
- L-ASPARTATE Day + GTP Day + IMP Day ⇌ GDP Day + Pi Day + ADENYLOSUCC Day in the defaultCompartment Day. ADENYLOSUCCINATE-SYNTHASE-RXN, no gene assigned.
- ADENYLOSUCC Day ⇌ AMP Day + FUM Day in the defaultCompartment Day. AMPSYN-RXN, no gene assigned.
- L-ARGININO-SUCCINATE Day ⇌ FUM Day + ARG Day in the defaultCompartment Day. ARGSUCCINLYA-RXN, no gene assigned.
- ARG Day ⇌ UREA Day + L-ORNITHINE Day in the defaultCompartment Day. ARGINASE-RXN, no gene assigned.
- WATER Day + CANAVANINE Day ⇌ L-CANALINE Day + UREA Day + PROTON Day in the defaultCompartment Day. RXN-34, no gene assigned.
- ATP Day + DEPHOSPHO-COA Day ⇌ CO-A Day + ADP Day + PROTON Day in the defaultCompartment Day. DEPHOSPHOCOAKIN-RXN, no gene assigned.
- OCTAPRENYL-METHYL-OH-METHOXY-BENZQ Day + S-ADENOSYLMETHIONINE Day ⇌ ADENOSYL-HOMO-CYS Day + 2 PROTON Day + CPD-9956 Day in the defaultCompartment Day. DHHB-METHYLTRANSFER-RXN, no gene assigned.
- DIACYLGLYCEROL Day + ATP Day ⇌ L-PHOSPHATIDATE Day + ADP Day + PROTON Day in the defaultCompartment Day. DIACYLGLYKIN-RXN, no gene assigned.
- PYRUVATE Day + L-ASPARTATE-SEMIALDEHYDE Day ⇌ 2 WATER Day + 2,3-dihydrodipicolinate Day + PROTON Day in the defaultCompartment Day. DIHYDRODIPICSYN-RXN, no gene assigned.
- WATER Day + DI-H-OROTATE Day ⇌ CARBAMYUL-L-ASPARTATE Day + PROTON Day in the defaultCompartment Day. DIHYDROOROT-RXN, no gene assigned.
- WATER Day + DI-H-URACIL Day ⇌ PROTON Day + 3-UREIDO-PROPIONATE Day in the defaultCompartment Day. DIHYDROPYRIMIDINASE-RXN, no gene assigned.
- OCTAPRENYL-DIPHOSPHATE Day + PROTON Day + DIHYDROXYNAPHTHOATE Day ⇌ CPD-12115 Day + PPI Day + CARBON-DIOXIDE Day in the defaultCompartment Day. DMK-RXN, no gene assigned.
- ATP Day + BCCP-monomers Day + BIOTIN Day ⇌ PPI Day + BCCP-biotin-monomers Day + AMP Day in the defaultCompartment Day. BIOTINLIG-RXN, no gene assigned.
- KDO Day + CTP Day ⇌ CMP-KDO Day + PPI Day in the defaultCompartment Day. CPM-KDOSYNTH-RXN, no gene assigned.
- FMN Day + ATP Day + PROTON Day ⇌ PPI Day + FAD Day in the defaultCompartment Day. FADSYN-RXN, no gene assigned.
- UTP Day + GLC-1-P Day + PROTON Day ⇌ UDP-GLUCOSE Day + PPI Day in the defaultCompartment Day. GLUC1PURIDYLTRANS-RXN, no gene assigned.
- GTP Day + 3 WATER Day ⇌ FORMATE Day + PPI Day + 2 PROTON Day + DIAMINO-OH-PHOSPHORIBOSYLAMINO-PYR Day in the defaultCompartment Day. GTP-CYCLOHYDRO-II-RXN, no gene assigned.
- WATER Day + GTP Day ⇌ FORMATE Day + PROTON Day + DIHYDRONEOPTERIN-P3 Day in the defaultCompartment Day. GTP-CYCLOHYDRO-I-RXN, no gene assigned.
- OXYGEN-MOLECULE Day + CPD-85 Day ⇌ FORMATE Day + PROTON Day + CPD-7672 Day + CARBON-MONOXIDE Day in the defaultCompartment Day. R146-RXN, no gene assigned.
- LANOSTEROL Day + NADPH Day + OXYGEN-MOLECULE Day ⇌ FORMATE Day + NADP Day + 44-DIMETHYL-CHOLESTA-812-24-TRIENOL Day in the defaultCompartment Day. RXN3O-130, no gene assigned.
- CPD-8608 Day + NADPH Day + OXYGEN-MOLECULE Day ⇌ FORMATE Day + CPD-8609 Day + NADP Day in the defaultCompartment Day. RXN66-13, no gene assigned.
- NADPH Day + OXYGEN-MOLECULE Day + CPD-4573 Day ⇌ FORMATE Day + 44-DIMETHYL-CHOLESTA-812-24-TRIENOL Day + NADP Day in the defaultCompartment Day. RXN66-305, no gene assigned.
- NADPH Day + FERULOYL-COA Day ⇌ CO-A Day + NADP Day + CONIFERYL-ALDEHYDE Day in the defaultCompartment Day. RXN-1106, no gene assigned.
- NADPH Day + SINAPALDEHYDE Day ⇌ NADP Day + SINAPYL-ALCOHOL Day in the defaultCompartment Day. RXN-1125, no gene assigned.
- NADPH Day + 3-Ketoglutaryl-ACP-methyl-ester Day + PROTON Day ⇌ NADP Day + 3-Hydroxyglutaryl-ACP-methyl-ester Day in the defaultCompartment Day. RXN-11476, no gene assigned.
- NADPH Day + 3-Ketopimeloyl-ACP-methyl-esters Day + PROTON Day ⇌ 3-hydroxypimeloyl-ACP-methyl-esters Day + NADP Day in the defaultCompartment Day. RXN-11480, no gene assigned.
- NADPH Day + CONIFERYL-ALDEHYDE Day ⇌ NADP Day + CONIFERYL-ALCOHOL Day in the defaultCompartment Day. RXN-11654, no gene assigned.
- 2 NADPH Day + MALONYL-COA Day + CPD-18 Day + 3 PROTON Day ⇌ CARBON-DIOXIDE Day + WATER Day + CO-A Day + 2 NADP Day + CPD-12646 Day in the defaultCompartment Day. RXN-11675, no gene assigned.
- LINOLENOYL-COA Day + 2 NADPH Day + MALONYL-COA Day + 3 PROTON Day ⇌ CARBON-DIOXIDE Day + WATER Day + CO-A Day + 2 NADP Day + CPD-12647 Day in the defaultCompartment Day. RXN-11676, no gene assigned.
- S-HYDROXYMETHYLGLUTATHIONE Day + NADP Day ⇌ NADPH Day + CPD-548 Day in the defaultCompartment Day. RXN-2962-(NADP), no gene assigned.
- NADPH Day + 2 CPD-318 Day ⇌ NADP Day + 2 ASCORBATE Day in the defaultCompartment Day. RXN-3522, no gene assigned.
- CPD-68 Day + OXYGEN-MOLECULE Day + ASCORBATE Day ⇌ L-DEHYDRO-ASCORBATE Day + CARBON-DIOXIDE Day + ETHYLENE-CMPD Day + HCN Day in the defaultCompartment Day. ETHYL-RXN, no gene assigned.
- x_CO2 Day ⇌ CARBON-DIOXIDE Day in the defaultCompartment Day. CO2_tx, no gene assigned.
- MESO-DIAMINOPIMELATE Day ⇌ CARBON-DIOXIDE Day + LYS Day in the defaultCompartment Day. DIAMINOPIMDECARB-RXN, no gene assigned.
- x_LYS Day ⇌ LYS Day in the defaultCompartment Day. LYS_tx, no gene assigned.
- GLY Day + PROTEIN-LIPOYLLYSINE Day ⇌ AMINOMETHYLDIHYDROLIPOYL-GCVH Day + CARBON-DIOXIDE Day in the defaultCompartment Day. GCVP-RXN, no gene assigned.
- GLT Day + PROTON Day ⇌ 4-AMINO-BUTYRATE Day + CARBON-DIOXIDE Day in the defaultCompartment Day. GLUTDECARBOX-RXN, no gene assigned.
- CARBOXYPHENYLAMINO-DEOXYRIBULOSE-P Day ⇌ INDOLE-3-GLYCEROL-P Day + CARBON-DIOXIDE Day in the defaultCompartment Day. IGPSYN-RXN, no gene assigned.
- 2K-4CH3-PENTANOATE Day + BCAA-dehydrogenase-lipoyl Day ⇌ BCAA-dehydrogenase-3MB-DH-lipoyl Day + CARBON-DIOXIDE Day in the defaultCompartment Day. KETOISOCAPROATE-RXN, no gene assigned.
- NAD Day + MAL Day ⇌ NADH Day + PYRUVATE Day + CARBON-DIOXIDE Day in the defaultCompartment Day. MALIC-NAD-RXN, no gene assigned.
- DELTA{1}-PIPERIDEINE-2-6-DICARBOXYLATE Day + NAD Day ⇌ 2,3-dihydrodipicolinate Day + NADH Day in the defaultCompartment Day. DIHYDROPICRED-RXN-(NAD), no gene assigned.
- Pi Day + NAD Day + GAP Day ⇌ NADH Day + DPG Day in the defaultCompartment Day. GAPOXNPHOSPHN-RXN, no gene assigned.
- DPG Day + ADP Day ⇌ G3P Day + ATP Day in the defaultCompartment Day. PHOSGLYPHOS-RXN, no gene assigned.
- G3P Day + NAD Day ⇌ 3-P-HYDROXYPYRUVATE Day + NADH Day in the defaultCompartment Day. PGLYCDEHYDROG-RXN, no gene assigned.
- NAD Day + WATER Day + GLYCERALD Day ⇌ NADH Day + GLYCERATE Day + 2 PROTON Day in the defaultCompartment Day. GLYCERALDEHYDE-DEHYDRO-RXN, no gene assigned.
- GLYCERATE Day + 2 GLYCOLLATE_str Day ⇌ GLYCERATE_str Day + 2 GLYCOLLATE Day in the defaultCompartment Day. chl glyco glycerate tx, no gene assigned.
- per_GLYCERATE Day ⇌ GLYCERATE_str Day in the defaultCompartment Day. per GLYCERATE tx, no gene assigned.
- NAD Day + HISTIDINAL Day ⇌ NADH Day + HIS Day in the defaultCompartment Day. HISTALDEHYD-RXN, no gene assigned.
- x_HIS Day ⇌ HIS Day in the defaultCompartment Day. HIS_tx, no gene assigned.
- HISTIDINOL Day + 2 NAD Day ⇌ 2 NADH Day + HIS Day in the defaultCompartment Day. RXN-8001, no gene assigned.
- HISTIDINOL Day + NAD Day ⇌ NADH Day + HISTIDINAL Day in the defaultCompartment Day. HISTOLDEHYD-RXN, no gene assigned.
- HOMO-SER Day + NAD Day ⇌ NADH Day + L-ASPARTATE-SEMIALDEHYDE Day in the defaultCompartment Day. HOMOSERDEHYDROG-RXN-(NAD), no gene assigned.
- NAD Day + WATER Day + IMP Day ⇌ NADH Day + XANTHOSINE-5-PHOSPHATE Day + PROTON Day in the defaultCompartment Day. IMP-DEHYDROG-RXN, no gene assigned.
- L-LACTATE Day + NAD Day ⇌ NADH Day + PYRUVATE Day + PROTON Day in the defaultCompartment Day. L-LACTATE-DEHYDROGENASE-RXN, no gene assigned.
- NAD Day + MAL Day ⇌ NADH Day + OXALACETIC_ACID Day + PROTON Day in the defaultCompartment Day. MALATE-DEH-RXN, no gene assigned.
- CPD-3766 Day + NADH Day + PROTON Day ⇌ NAD Day + MENADIOL Day in the defaultCompartment Day. NADH-DEHYDROGENASE-QUINONE-RXN, no gene assigned.
- GLN Day + WATER Day + ATP Day + DEAMIDO-NAD Day ⇌ NAD Day + PPI Day + PROTON Day + AMP Day + GLT Day in the defaultCompartment Day. NAD-SYNTH-GLN-RXN, no gene assigned.
- GLT Day + ATP Day ⇌ L-GLUTAMATE-5-P Day + ADP Day in the defaultCompartment Day. GLUTKIN-RXN, no gene assigned.
- IMIDAZOLE-ACETOL-P Day + GLT Day ⇌ 2-KETOGLUTARATE Day + L-HISTIDINOL-P Day in the defaultCompartment Day. HISTAMINOTRANS-RXN, no gene assigned.
- NARINGENIN-CMPD Day + 2-KETOGLUTARATE Day + OXYGEN-MOLECULE Day ⇌ DIHYDROKAEMPFEROL-CMPD Day + CARBON-DIOXIDE Day + SUC Day in the defaultCompartment Day. NARINGENIN-3-DIOXYGENASE-RXN, no gene assigned.
- CYS Day + O-SUCCINYL-L-HOMOSERINE Day ⇌ SUC Day + L-CYSTATHIONINE Day + PROTON Day in the defaultCompartment Day. O-SUCCHOMOSERLYASE-RXN, no gene assigned.
- ATP Day + ETHANOL-AMINE Day ⇌ ADP Day + PROTON Day + PHOSPHORYL-ETHANOLAMINE Day in the defaultCompartment Day. ETHANOLAMINE-KINASE-RXN, no gene assigned.
- ATP Day + BETA-D-FRUCTOSE Day ⇌ FRUCTOSE-6P Day + ADP Day + PROTON Day in the defaultCompartment Day. FRUCTOKINASE-RXN, no gene assigned.
- WATER Day + 4-FUMARYL-ACETOACETATE Day ⇌ FUM Day + 3-KETOBUTYRATE Day + PROTON Day in the defaultCompartment Day. FUMARYLACETOACETASE-RXN, no gene assigned.
- CANAVANINOSUCCINATE Day ⇌ FUM Day + CANAVANINE Day in the defaultCompartment Day. RXN-22, no gene assigned.
- L-ASPARTATE Day + FUM Day ⇌ SUC Day + IMINOASPARTATE Day + PROTON Day in the defaultCompartment Day. RXN-9772, no gene assigned.
- L-ASPARTATE Day + OXYGEN-MOLECULE Day ⇌ HYDROGEN-PEROXIDE Day + IMINOASPARTATE Day + PROTON Day in the defaultCompartment Day. L-ASPARTATE-OXID-RXN, no gene assigned.
- ATP Day + ALPHA-D-GALACTOSE Day ⇌ GALACTOSE-1P Day + ADP Day + PROTON Day in the defaultCompartment Day. GALACTOKIN-RXN, no gene assigned.
- 5-PHOSPHO-RIBOSYL-GLYCINEAMIDE Day + 10-FORMYL-THF Day ⇌ THF Day + 5-P-RIBOSYL-N-FORMYLGLYCINEAMIDE Day + PROTON Day in the defaultCompartment Day. GART-RXN, no gene assigned.
- D-GLUCOSAMINE-6-P Day + ACETYL-COA Day ⇌ CO-A Day + N-ACETYL-D-GLUCOSAMINE-6-P Day + PROTON Day in the defaultCompartment Day. GLUCOSAMINEPNACETYLTRANS-RXN, no gene assigned.
- ATP Day + GLUCURONATE Day ⇌ ADP Day + 2 PROTON Day + CPD-510 Day in the defaultCompartment Day. GLUCURONOKINASE-RXN, no gene assigned.
- GLY Day + L-GAMMA-GLUTAMYLCYSTEINE Day + ATP Day ⇌ GLUTATHIONE Day + ADP Day + PROTON Day + Pi Day in the defaultCompartment Day. GLUTATHIONE-SYN-RXN, no gene assigned.
- GLUTATHIONE Day ⇌ GLY Day + Poly-Gamma-Glutamylcysteine-Glycines Day in the defaultCompartment Day. 2.3.2.15-RXN, no gene assigned.
- GLY Day + METHYLENE-THF Day ⇌ SER Day + THF Day in the defaultCompartment Day. GLYOHMETRANS-RXN, no gene assigned.
- SER Day + INDOLE Day ⇌ TRP Day in the defaultCompartment Day. RXN0-2382, no gene assigned.
- x_TRP Day ⇌ TRP Day in the defaultCompartment Day. TRP_tx, no gene assigned.
- INDOLE-3-GLYCEROL-P Day + SER Day ⇌ TRP Day + GAP Day in the defaultCompartment Day. TRYPSYN-RXN, no gene assigned.
- XYLULOSE-5-PHOSPHATE Day + ERYTHROSE-4P Day ⇌ FRUCTOSE-6P Day + GAP Day in the defaultCompartment Day. 2TRANSKETO-RXN, no gene assigned.
- NAD Day + GAP Day ⇌ G3P Day + NADH Day in the defaultCompartment Day. RXN-3443, no gene assigned.
- NADH Day + HYDROGEN-PEROXIDE Day + PROTON Day ⇌ 2 WATER Day + NAD Day in the defaultCompartment Day. NADH-PEROXIDASE-RXN, no gene assigned.
- WATER Day + NAD Day ⇌ AMP Day + 2 PROTON Day + NICOTINAMIDE_NUCLEOTIDE Day in the defaultCompartment Day. NADPYROPHOSPHAT-RXN, no gene assigned.
- WATER Day + NICOTINAMIDE_NUCLEOTIDE Day ⇌ NICOTINAMIDE_RIBOSE Day + Pi Day in the defaultCompartment Day. RXN-5841, no gene assigned.
- ATP Day + CIT Day + CO-A Day ⇌ ACETYL-COA Day + ADP Day + OXALACETIC_ACID Day + Pi Day in the defaultCompartment Day. ATP-CITRATE-PRO-S--LYASE-RXN, no gene assigned.
- OXALACETIC_ACID Day + PROTON Day + Pi Day ⇌ PHOSPHO-ENOL-PYRUVATE Day + CARBON-DIOXIDE Day + WATER Day in the defaultCompartment Day. PEPCARBOX-RXN, no gene assigned.
- WATER Day + SUCROSE-6P Day ⇌ GLC-6-P Day + BETA-D-FRUCTOSE Day in the defaultCompartment Day. 3.2.1.26-RXN, no gene assigned.
- WATER Day + SUCROSE Day ⇌ BETA-D-FRUCTOSE Day + ALPHA-GLUCOSE Day in the defaultCompartment Day. RXN-1461, no gene assigned.
- ALPHA-GLUCOSE Day ⇌ GLC Day in the defaultCompartment Day. ALDOSE-1-EPIMERASE-RXN, no gene assigned.
- WATER Day + MELIBIOSE Day ⇌ GLC Day + GALACTOSE Day in the defaultCompartment Day. ALPHAGALACTOSID-RXN, no gene assigned.
- GALACTOSE Day ⇌ ALPHA-D-GALACTOSE Day in the defaultCompartment Day. ALDOSE1EPIM-RXN, no gene assigned.
- WATER Day + LACTOSE Day ⇌ GALACTOSE Day + GLC Day in the defaultCompartment Day. BETAGALACTOSID-RXN, no gene assigned.
- MALTOTRIOSE Day + MALTOSE Day ⇌ GLC Day + MALTOTETRAOSE Day in the defaultCompartment Day. AMYLOMALT-RXN, no gene assigned.
- x_GLC Day ⇌ GLC Day in the defaultCompartment Day. GLC_tx, no gene assigned.
- GLC Day ⇌ FRU Day in the defaultCompartment Day. GLUCISOM-RXN, no gene assigned.
- ATP Day + FRU Day ⇌ FRUCTOSE-6P Day + ADP Day + 2 PROTON Day in the defaultCompartment Day. RXN-11503, no gene assigned.
- WATER Day + S-LACTOYL-GLUTATHIONE Day ⇌ D-LACTATE Day + GLUTATHIONE Day + PROTON Day in the defaultCompartment Day. GLYOXII-RXN, no gene assigned.
- 2 GLUTATHIONE Day + HYDROGEN-PEROXIDE Day ⇌ OXIDIZED-GLUTATHIONE Day in the defaultCompartment Day. GLUTATHIONE-PEROXIDASE-RXN, no gene assigned.
- S-LACTOYL-GLUTATHIONE Day ⇌ GLUTATHIONE Day + METHYL-GLYOXAL Day in the defaultCompartment Day. GLYOXI-RXN, no gene assigned.
- GLUTATHIONE Day + RX Day ⇌ HX Day + S-Substituted-Glutathione Day in the defaultCompartment Day. GSHTRAN-RXN, no gene assigned.
- S-Substituted-Glutathione Day ⇌ CPD-6262 Day + GLT Day in the defaultCompartment Day. RXN-6641, no gene assigned.
- FRUCTOSE-6P Day + GLN Day ⇌ GLT Day + D-GLUCOSAMINE-6-P Day in the defaultCompartment Day. L-GLN-FRUCT-6-P-AMINOTRANS-RXN, no gene assigned.
- GLT Day + ACETYL-COA Day ⇌ CO-A Day + PROTON Day + ACETYL-GLU Day in the defaultCompartment Day. N-ACETYLTRANSFER-RXN, no gene assigned.
- 5-P-BETA-D-RIBOSYL-AMINE Day + GLY Day + ATP Day ⇌ ADP Day + PROTON Day + Pi Day + 5-PHOSPHO-RIBOSYL-GLYCINEAMIDE Day in the defaultCompartment Day. GLYRIBONUCSYN-RXN, no gene assigned.
- 1-CHLORO-24-DINITROBENZENE Day + GLUTATHIONE Day ⇌ S-24-DINITROPHENYLGLUTATHIONE Day + PROTON Day + CL- Day in the defaultCompartment Day. GST-RXN, no gene assigned.
- AMINO-OH-HYDROXYMETHYL-DIHYDROPTERIDINE Day + ATP Day ⇌ AMP Day + PROTON Day + DIHYDROPTERIN-CH2OH-PP Day in the defaultCompartment Day. H2PTERIDINEPYROPHOSPHOKIN-RXN, no gene assigned.
- CPD-8578 Day + S-ADENOSYLMETHIONINE Day ⇌ CPD-8579 Day + ADENOSYL-HOMO-CYS Day + PROTON Day in the defaultCompartment Day. HISTONE-LYSINE-N-METHYLTRANSFERASE-RXN, no gene assigned.
- WATER Day + PHOSPHORIBOSYL-ATP Day ⇌ PPI Day + PHOSPHORIBOSYL-AMP Day + PROTON Day in the defaultCompartment Day. HISTPRATPHYD-RXN, no gene assigned.
- P-AMINO-BENZOATE Day + DIHYDROPTERIN-CH2OH-PP Day ⇌ PPI Day + 7-8-DIHYDROPTEROATE Day in the defaultCompartment Day. H2PTEROATESYNTH-RXN, no gene assigned.
- PPI Day ⇌ 2 Pi Day in the defaultCompartment Day. INORGPYROPHOSPHAT-RXN, no gene assigned.
- ATP Day ⇌ Pi Day + ADP Day in the defaultCompartment Day. ATPase, no gene assigned.
- 3-ENOLPYRUVYL-SHIKIMATE-5P Day ⇌ Pi Day + CHORISMATE Day in the defaultCompartment Day. CHORISMATE-SYNTHASE-RXN, no gene assigned.
- CHORISMATE Day ⇌ PREPHENATE Day in the defaultCompartment Day. CHORISMATEMUT-RXN, no gene assigned.
- PREPHENATE Day + GLT Day ⇌ CPD-659 Day + 2-KETOGLUTARATE Day in the defaultCompartment Day. PREPHENATE-TRANSAMINE-RXN, no gene assigned.
- L-ORNITHINE Day + 2-KETOGLUTARATE Day ⇌ L-GLUTAMATE_GAMMA-SEMIALDEHYDE Day + GLT Day in the defaultCompartment Day. ORNITHINE-GLU-AMINOTRANSFORASE-RXN, no gene assigned.
- CHORISMATE Day + GLN Day ⇌ 4-AMINO-4-DEOXYCHORISMATE Day + GLT Day in the defaultCompartment Day. PABASYN-RXN, no gene assigned.
- 3-P-SERINE Day + 2-KETOGLUTARATE Day ⇌ 3-P-HYDROXYPYRUVATE Day + GLT Day in the defaultCompartment Day. PSERTRANSAM-RXN, no gene assigned.
- 3OH-4P-OH-ALPHA-KETOBUTYRATE Day + GLT Day ⇌ 4-PHOSPHONOOXY-THREONINE Day + 2-KETOGLUTARATE Day in the defaultCompartment Day. PSERTRANSAMPYR-RXN, no gene assigned.
- PHE Day + 2-KETOGLUTARATE Day ⇌ PHENYL-PYRUVATE Day + GLT Day in the defaultCompartment Day. RXN-10814, no gene assigned.
- L-CYSTEATE Day + 2-KETOGLUTARATE Day ⇌ CPD-380 Day + GLT Day in the defaultCompartment Day. RXN-11737, no gene assigned.
- WATER Day + DELTA{1}-PIPERIDEINE-2-6-DICARBOXYLATE Day + PROTON Day + GLT Day ⇌ LL-DIAMINOPIMELATE Day + 2-KETOGLUTARATE Day in the defaultCompartment Day. RXN-7737, no gene assigned.
- CPD1F-139 Day + 2-KETOGLUTARATE Day + OXYGEN-MOLECULE Day ⇌ CPD-204 Day + SUC Day + CARBON-DIOXIDE Day in the defaultCompartment Day. RXN-115, no gene assigned.
- CPD-474 Day + 2-KETOGLUTARATE Day + OXYGEN-MOLECULE Day ⇌ CPD-520 Day + SUC Day + CARBON-DIOXIDE Day + WATER Day in the defaultCompartment Day. RXN-527, no gene assigned.
- CPD-6991 Day + 2-KETOGLUTARATE Day + OXYGEN-MOLECULE Day ⇌ CPD-6992 Day + SUC Day + CARBON-DIOXIDE Day in the defaultCompartment Day. RXN-7648, no gene assigned.
- CPD-6994 Day + 2-KETOGLUTARATE Day + OXYGEN-MOLECULE Day ⇌ CARBON-DIOXIDE Day + CPD-474 Day + SUC Day in the defaultCompartment Day. RXN-7775, no gene assigned.
- CPD-7087 Day + 2-KETOGLUTARATE Day + OXYGEN-MOLECULE Day ⇌ SUC Day + CARBON-DIOXIDE Day + WATER Day + MYRICETIN Day in the defaultCompartment Day. RXN-8450, no gene assigned.
- CPD1F-140 Day + 2-KETOGLUTARATE Day + OXYGEN-MOLECULE Day ⇌ SUC Day + CPD1F-139 Day + CARBON-DIOXIDE Day in the defaultCompartment Day. RXN1F-170, no gene assigned.
- DIHYDROKAEMPFEROL-CMPD Day + 2-KETOGLUTARATE Day + OXYGEN-MOLECULE Day ⇌ CPD1F-90 Day + CARBON-DIOXIDE Day + WATER Day + SUC Day in the defaultCompartment Day. RXN1F-93, no gene assigned.
- NAD Day + WATER Day + SUCC-S-ALD Day ⇌ NADH Day + SUC Day + 2 PROTON Day in the defaultCompartment Day. SUCCINATE-SEMIALDEHYDE-DEHYDROGENASE-RXN, no gene assigned.
- PRO Day + NAD Day ⇌ NADH Day + l-delta(1)-pyrroline_5-carboxylate Day in the defaultCompartment Day. PYRROLINECARBREDUCT-RXN-(NAD), no gene assigned.
- NAD Day + WATER Day + CPD-371 Day ⇌ NADH Day + CPD-195 Day + 2 PROTON Day in the defaultCompartment Day. R222-RXN, no gene assigned.
- NAD Day + CPD-863 Day ⇌ CPD-864 Day + NADH Day + PROTON Day in the defaultCompartment Day. R542-RXN, no gene assigned.
- NAD Day + WATER Day + IMIDAZOLE_ACETALDEHYDE Day ⇌ NADH Day + 4-IMIDAZOLEACETATE Day + 2 PROTON Day in the defaultCompartment Day. RXN-10089, no gene assigned.
- CPD-11519 Day + NAD Day ⇌ CPD-11520 Day + NADH Day + PROTON Day in the defaultCompartment Day. RXN-10698, no gene assigned.
- CPD-11523 Day + NAD Day ⇌ NADH Day + CPD-11524 Day + PROTON Day in the defaultCompartment Day. RXN-10702, no gene assigned.
- NAD Day + CPD-11527 Day ⇌ CPD-11528 Day + NADH Day + PROTON Day in the defaultCompartment Day. RXN-10703, no gene assigned.
- INDOLE_ACETALDEHYDE Day + NAD Day ⇌ NADH Day + INDOLE_ACETATE_AUXIN Day in the defaultCompartment Day. RXN-10715, no gene assigned.
- WATER Day + CPD-10546 Day ⇌ METOH Day + INDOLE_ACETATE_AUXIN Day + PROTON Day in the defaultCompartment Day. RXN-10711, no gene assigned.
- WATER Day + Pectin Day ⇌ METOH Day + PECTATE Day in the defaultCompartment Day. PECTINESTERASE-RXN, no gene assigned.
- WATER Day + Methyl-Jasmonates Day ⇌ Jasmonic-Acids Day + METOH Day in the defaultCompartment Day. RXN-10767, no gene assigned.
- WATER Day + Methylesterified-homogalacturonan Day ⇌ 1-4-alpha-D-galacturonosyl Day + METOH Day in the defaultCompartment Day. RXN-2102, no gene assigned.
- WATER Day + CPD-6442 Day ⇌ METOH Day + PROTON Day + CPD-110 Day in the defaultCompartment Day. RXNQT-4366, no gene assigned.
- CPD-59 Day + 2 PROTON Day ⇌ WATER Day + EPOXYOCTA-CPD Day in the defaultCompartment Day. HYDROPEROXIDE-DEHYDRATASE-RXN, no gene assigned.
- WATER Day + N-Acetyl-D-Hexosaminides Day ⇌ RH Day + N-acetyl-D-hexosamines Day in the defaultCompartment Day. 3.2.1.52-RXN, no gene assigned.
- WATER Day + Ubiquitin-C-terminal-thioesters Day ⇌ Thiols Day + Ubiquitins Day in the defaultCompartment Day. 3.4.19.12-RXN, no gene assigned.
- Thiols Day + S-ADENOSYLMETHIONINE Day ⇌ ADENOSYL-HOMO-CYS Day + Thio-Ethers Day in the defaultCompartment Day. THIOL-S-METHYLTRANSFERASE-RXN, no gene assigned.
- DNAs Day + S-ADENOSYLMETHIONINE Day ⇌ 5-Methylcytosine-DNA Day + ADENOSYL-HOMO-CYS Day in the defaultCompartment Day. DNA-CYTOSINE-5--METHYLTRANSFERASE-RXN, no gene assigned.
- CPD-520 Day + S-ADENOSYLMETHIONINE Day ⇌ 3457-TETRAHYDROXY-3-METHOXYFLAVONE Day + ADENOSYL-HOMO-CYS Day + PROTON Day in the defaultCompartment Day. QUERCETIN-3-O-METHYLTRANSFERASE-RXN, no gene assigned.
- ACETOACETYL-COA Day + WATER Day + ACETYL-COA Day ⇌ PROTON Day + CO-A Day + 3-HYDROXY-3-METHYL-GLUTARYL-COA Day in the defaultCompartment Day. HYDROXYMETHYLGLUTARYL-COA-SYNTHASE-RXN, no gene assigned.
- WATER Day + 5-10-METHENYL-THF Day ⇌ 10-FORMYL-THF Day + PROTON Day in the defaultCompartment Day. METHENYLTHFCYCLOHYDRO-RXN, no gene assigned.
- 3-METHYL-CROTONYL-COA Day + HCO3 Day + ATP Day ⇌ ADP Day + TRANS-3-METHYL-GLUTACONYL-COA Day + PROTON Day + Pi Day in the defaultCompartment Day. METHYLCROTONYL-COA-CARBOXYLASE-RXN, no gene assigned.
- MEVALONATE Day + ATP Day ⇌ ADP Day + PROTON Day + CPD-499 Day in the defaultCompartment Day. MEVALONATE-KINASE-RXN, no gene assigned.
- CPD-397 Day + HOMO-CYS Day ⇌ 2 MET Day + PROTON Day in the defaultCompartment Day. MMUM-RXN, no gene assigned.
- x_MET Day ⇌ MET Day in the defaultCompartment Day. MET_tx, no gene assigned.
- WATER Day + MET Day + Ox-Thioredoxin Day ⇌ CPD-8989 Day + Red-Thioredoxin Day in the defaultCompartment Day. RXN-8669, no gene assigned.
- WATER Day + DGDP Day + Ox-Thioredoxin Day ⇌ GDP Day + Red-Thioredoxin Day in the defaultCompartment Day. GDPREDUCT-RXN, no gene assigned.
- WATER Day + Protein-L-methionine Day + Ox-Thioredoxin Day ⇌ Red-Thioredoxin Day + Protein-L-Methionine-S-Oxides Day in the defaultCompartment Day. RXN-8668, no gene assigned.
- Ox-Thioredoxin Day + 2 Reduced-ferredoxins Day ⇌ 2 Oxidized-ferredoxins Day + Red-Thioredoxin Day in the defaultCompartment Day. RXN-9944, no gene assigned.
- NADPH Day + Ox-Thioredoxin Day ⇌ NADP Day + Red-Thioredoxin Day in the defaultCompartment Day. THIOREDOXIN-REDUCT-NADPH-RXN, no gene assigned.
- NADPH Day + DIVINYL-PROTOCHLOROPHYLLIDE-A Day + 2 PROTON Day ⇌ DIVINYLCHLOROPHYLLIDE-A Day + NADP Day in the defaultCompartment Day. RXN-5285, no gene assigned.
- WATER Day + NADP Day ⇌ Pi Day + NAD Day in the defaultCompartment Day. RXN-5822, no gene assigned.
- NAD Day + WATER Day + 5-HYDROXYINDOLE_ACETALDEHYDE Day ⇌ NADH Day + 2 PROTON Day + 5-HYDROXYINDOLE_ACETATE Day in the defaultCompartment Day. RXN-10780, no gene assigned.
- NADH Day + 5-HYDROXYINDOLE_ACETALDEHYDE Day + PROTON Day ⇌ NAD Day + CPD-11671 Day in the defaultCompartment Day. RXN-10781, no gene assigned.
- NADH Day + PROTON Day + DIHYDROXYPHENYLGLYCOLALDEHYDE Day ⇌ CPD-11878 Day + NAD Day in the defaultCompartment Day. RXN-10911, no gene assigned.
- DIHYDROXYPHENYLGLYCOLALDEHYDE Day + NAD Day + WATER Day ⇌ NADH Day + PROTON Day + CPD-11879 Day in the defaultCompartment Day. RXN-10912, no gene assigned.
- CPD-11497 Day + NAD Day ⇌ CPD-11876 Day + NADH Day + PROTON Day in the defaultCompartment Day. RXN-10915, no gene assigned.
- NAD Day + WATER Day + CPD-11876 Day ⇌ NADH Day + 2 PROTON Day + VANILLYL_MANDELATE Day in the defaultCompartment Day. RXN-10917, no gene assigned.
- 2 Ferrihemoglobins Day + NADH Day ⇌ NAD Day + 2 Ferrohemoglobins Day in the defaultCompartment Day. RXN-11195, no gene assigned.
- NAD Day + WATER Day + CH3-MALONATE-S-ALD Day + CO-A Day ⇌ PROPIONYL-COA Day + NADH Day + HCO3 Day + PROTON Day in the defaultCompartment Day. RXN-11212, no gene assigned.
- CPD-69 Day + PROTON Day + HCO3 Day ⇌ CARBAMATE Day + CARBON-DIOXIDE Day in the defaultCompartment Day. R524-RXN, no gene assigned.
- 2-KETO-3-METHYL-VALERATE Day + BCAA-dehydrogenase-lipoyl Day ⇌ BCAA-dehydrogenase-2MB-DH-lipoyl Day + CARBON-DIOXIDE Day in the defaultCompartment Day. METHYLVALERATE-RXN, no gene assigned.
- 3 MALONYL-COA Day + COUMAROYL-COA Day + 3 PROTON Day ⇌ 3 CARBON-DIOXIDE Day + APIGENIN Day + 4 CO-A Day in the defaultCompartment Day. NARINGENIN-CHALCONE-SYNTHASE-RXN, no gene assigned.
- L-ORNITHINE Day + PROTON Day ⇌ PUTRESCINE Day + CARBON-DIOXIDE Day in the defaultCompartment Day. ORNDECARBOX-RXN, no gene assigned.